Glycine, serine and threonine metabolism in an organism or community that the file does not name
Subsystem of AAA028I14_SEED_model (joshamilton/Hamilton_acI_2017), a genome-scale metabolic model of an organism or community that the file does not name. It holds 6 reactions and 8 genes.
The model file names no subsystems; reactions are grouped by the subsystem or pathway that their identifiers have in BiGG, VMH, KEGG or MetaCyc, so a group may be only a fragment of its pathway.

1. L-Threonine acetaldehyde-lyase, EC 4.1.2.5
   L-Threonine <-> Acetaldehyde + Glycine  (cytosol_0)
   Genes: AAA028I14_CDS_884

2. glycine:lipoylprotein oxidoreductase (decarboxylating and, EC 1.4.4.2
   H+ + Lipoylprotein + Glycine -> CO2 + S-Aminomethyldihydrolipoylprotein  (cytosol_0)
   Genes: AAA028I14_CDS_1579

3. S-aminomethyldihydrolipoylprotein:(6S)-tetrahydrofolate, EC 2.1.2.10
   Tetrahydrofolate + S-Aminomethyldihydrolipoylprotein -> NH3 + 5-10-Methylenetetrahydrofolate + Dihydrolipolprotein  (cytosol_0)
   Genes: AAA028I14_CDS_1584 and AAA028I14_CDS_1248

4. dihydrolipoylprotein:NAD+ oxidoreductase, EC 1.8.1.4
   NAD + Dihydrolipolprotein <-> H+ + NADH + Lipoylprotein  (cytosol_0)
   Genes: (AAA028I14_CDS_1584 and unknown genes or (AAA028I14_CDS_1584 and AAA028I14_CDS_1579)

5. L-O-Phosphoserine phosphohydrolase, EC 3.1.3.3
   phosphoserine + H2O -> H+ + Phosphate + L-Serine  (cytosol_0)
   Genes: AAA028I14_CDS_1550 or AAA028I14_CDS_1551

6. L-Serine hydro-lyase (adding indoleglycerol-phosphate), EC 4.2.1.20
   Indoleglycerol phosphate + L-Serine -> L-Tryptophan + Glyceraldehyde3-phosphate + H2O  (cytosol_0)
   Genes: AAA028I14_CDS_1104 and AAA028I14_CDS_1103

Genes: AAA028I14_CDS_884, AAA028I14_CDS_1579, AAA028I14_CDS_1104, AAA028I14_CDS_1103, AAA028I14_CDS_1584, AAA028I14_CDS_1248, AAA028I14_CDS_1550, AAA028I14_CDS_1551